phospholipid remodeling (phosphatidylcholine, yeast) in an organism or community that the file does not name
Subsystem of 382_genome (pavan-kumar-s/community_modelling), a genome-scale metabolic model of an organism or community that the file does not name. It holds 26 reactions and 2 genes.

- H2O + Lecithin ⇌ H+ + Carboxylic acid + 2-Lysolecithin in the cytosol. Phosphatidylcholine 2-acylhydrolase (EC 3.1.1.4), encoded by NODE_1_2565139_2565963.
- H2O + Plasmenylethanolamine ⇌ H+ + Carboxylic acid + 1-Alkenylglycerophosphoethanolamine in the cytosol. Plasmenylethanolamine 2-acylhydrolase (EC 3.1.1.4), encoded by NODE_1_2565139_2565963.
- H2O + 1-Radyl-2-acyl-sn-glycero-3-phosphocholine ⇌ H+ + Carboxylic acid + 1-Alkyl-sn-glycero-3-phosphocholine in the cytosol. Plasmanylcholine 2-acylhydrolase (EC 3.1.1.4), encoded by NODE_1_2565139_2565963.
- H2O + Plasmenylcholine ⇌ H+ + Carboxylic acid + 1-Alkenylglycerophosphocholine in the cytosol. Plasmenylcholine 2-acylhydrolase (EC 3.1.1.4), encoded by NODE_1_2565139_2565963.
- H2O + Plasmenylcholine ⇌ H+ + 1-Alkenylglycerophosphocholine + Alkanate in the cytosol. Plasmenylcholine 2-acylhydrolase (EC 3.1.1.4), encoded by NODE_1_2565139_2565963.
- 1,2-Diacyl-sn-glycerol + Phospholipid ⇌ Triglyceride + Lysophospholipid in the cytosol. Phospholipid:1,2-diacyl-sn-glycerol O-acyltransferase (EC 2.3.1.158), encoded by NODE_1_2627866_2626976.
- H2O + 1,2-didodecanoyl-sn-glycerol 3-phosphate → 2 H+ + ddca + 1-dodecanoyl-sn-glycerol 3-phosphate in the cytosol. Phospholipase A2 (phosphatidate, n-C12:0) (periplasm) (EC 3.1.1.4), encoded by NODE_1_2565139_2565963.
- H2O + 1,2-ditetradecanoyl-sn-glycerol 3-phosphate → 2 H+ + Myristic acid + 1-tetradecanoyl-sn-glycerol 3-phosphate in the cytosol. Phospholipase A2 (phosphatidate, n-C14:0) (periplasm) (EC 3.1.1.4), encoded by NODE_1_2565139_2565963.
- H2O + 1,2-ditetradec-7-enoyl-sn-glycerol 3-phosphate → H+ + 1-tetradec-7-enoyl-sn-glycerol 3-phosphate + tetradecenoate in the cytosol. Phospholipase A2 (phosphatidate, n-C14:1) (periplasm) (EC 3.1.1.4), encoded by NODE_1_2565139_2565963.
- H2O + 1,2-dihexadecanoyl-sn-glycerol 3-phosphate → H+ + Palmitate + 1-hexadecanoyl-sn-glycerol 3-phosphate in the cytosol. Phospholipase A2 (phosphatidate, n-C16:0) (periplasm) (EC 3.1.1.4), encoded by NODE_1_2565139_2565963.
- H2O + 1,2-dihexadec-9-enoyl-sn-glycerol 3-phosphate → H+ + 1-hexadec-9-enoyl-sn-glycerol 3-phosphate + hexadecenoate in the cytosol. Phospholipase A2 (phosphatidate, n-C16:1) (periplasm) (EC 3.1.1.4), encoded by NODE_1_2565139_2565963.
- H2O + 1,2-dioctadecanoyl-sn-glycerol 3-phosphate → 2 H+ + 1-octadecanoyl-sn-glycerol 3-phosphate + ocdca in the cytosol. Phospholipase A2 (phosphatidate, n-C18:0) (periplasm) (EC 3.1.1.4), encoded by NODE_1_2565139_2565963.
- H2O + 1,2-dioctadec-11-enoyl-sn-glycerol 3-phosphate → H+ + 1-octadec-11-enoyl-sn-glycerol 3-phosphate + octadecenoate in the cytosol. Phospholipase A2 (phosphatidate, n-C18:1) (periplasm) (EC 3.1.1.4), encoded by NODE_1_2565139_2565963.
- H2O + phosphatidylethanolamine didodecanoyl → H+ + ddca + 1-Acyl-sn-glycero-3-phosphoethanolamine dodecanoyl in the cytosol. Phospholipase A2 (phosphatidylethanolamine, n-C12:0) (periplasm) (EC 3.1.1.4), encoded by NODE_1_2565139_2565963.
- H2O + phosphatidylethanolamine ditetradecanoyl → H+ + Myristic acid + 1-Acyl-sn-glycero-3-phosphoethanolamine tetradecanoyl in the cytosol. Phospholipase A2 (phosphatidylethanolamine, n-C14:0) (periplasm) (EC 3.1.1.4), encoded by NODE_1_2565139_2565963.
- H2O + phosphatidylethanolamine ditetradec-7-enoyl → H+ + tetradecenoate + 1-Acyl-sn-glycero-3-phosphoethanolamine tetradec-7-enoyl in the cytosol. Phospholipase A2 (phosphatidylethanolamine, n-C14:1) (periplasm) (EC 3.1.1.4), encoded by NODE_1_2565139_2565963.
- H2O + phosphatidylethanolamine dihexadecanoyl → H+ + Palmitate + 1-Acyl-sn-glycero-3-phosphoethanolamine hexadecanoyl in the cytosol. Phospholipase A2 (phosphatidylethanolamine, n-C16:0) (periplasm) (EC 3.1.1.4), encoded by NODE_1_2565139_2565963.
- H2O + phosphatidylethanolamine dihexadec-9enoyl → H+ + hexadecenoate + 1-Acyl-sn-glycero-3-phosphoethanolamine hexadec-9-enoyl in the cytosol. Phospholipase A2 (phosphatidylethanolamine, n-C16:1) (periplasm) (EC 3.1.1.4), encoded by NODE_1_2565139_2565963.
- H2O + phosphatidylethanolamine dioctadec-11-enoyl → H+ + octadecenoate + L-2-Lysophosphatidylethanolamine in the cytosol. Phospholipase A2 (phosphatidylethanolamine, n-C18:1) (periplasm) (EC 3.1.1.4), encoded by NODE_1_2565139_2565963.
- H2O + Phosphatidylglycerol didodecanoyl → H+ + ddca + 1-Acyl-sn-glycero-3-phosphoglycerol dodecanoyl in the cytosol. Phospholipase A2 (phosphatidylglycerol, n-C12:0) (periplasm) (EC 3.1.1.4), encoded by NODE_1_2565139_2565963.
- H2O + Phosphatidylglycerol ditetradecanoyl → H+ + Myristic acid + 1-Acyl-sn-glycero-3-phosphoglycerol tetradecanoyl in the cytosol. Phospholipase A2 (phosphatidylglycerol, n-C14:0) (periplasm) (EC 3.1.1.4), encoded by NODE_1_2565139_2565963.
- H2O + Phosphatidylglycerol ditetradec-7-enoyl → H+ + tetradecenoate + 1-Acyl-sn-glycero-3-phosphoglycerol tetradec-7-enoyl in the cytosol. Phospholipase A2 (phosphatidylglycerol, n-C14:1) (periplasm) (EC 3.1.1.4), encoded by NODE_1_2565139_2565963.
- H2O + Phosphatidylglycerol dihexadecanoyl → H+ + Palmitate + 1-Acyl-sn-glycero-3-phosphoglycerol hexadecanoyl in the cytosol. Phospholipase A2 (phosphatidylglycerol, n-C16:0) (periplasm) (EC 3.1.1.4), encoded by NODE_1_2565139_2565963.
- H2O + Phosphatidylglycerol dihexadec-9-enoyl → H+ + hexadecenoate + 1-Acyl-sn-glycero-3-phosphoglycerol hexadec-9-enoyl in the cytosol. Phospholipase A2 (phosphatidylglycerol, n-C16:1) (periplasm) (EC 3.1.1.4), encoded by NODE_1_2565139_2565963.
- H2O + Phosphatidylglycerol dioctadecanoyl → H+ + ocdca + 1-Acyl-sn-glycero-3-phosphoglycerol octadecanoyl in the cytosol. Phospholipase A2 (phosphatidylglycerol, n-C18:0) (periplasm) (EC 3.1.1.4), encoded by NODE_1_2565139_2565963.
- H2O + Phosphatidylglycerol dioctadec-11-enoyl → H+ + octadecenoate + 1-Acyl-sn-glycero-3-phosphoglycerol octadec-11-enoyl in the cytosol. Phospholipase A2 (phosphatidylglycerol, n-C18:1) (periplasm) (EC 3.1.1.4), encoded by NODE_1_2565139_2565963.

Genes: NODE_1_2565139_2565963, NODE_1_2627866_2626976